One subsystem of Lactobacillus rhamnosus strain Lrh17 (Tjmoutinho/Lactobacillus), a genome-scale metabolic model of Lacticaseibacillus rhamnosus: 10 reactions and 9 genes.
The model file names no subsystems; reactions are grouped by the subsystem or pathway that their identifiers have in BiGG, VMH, KEGG or MetaCyc, so a group may be only a fragment of its pathway.

1. sn-Glycero-3-phosphocholine glycerophosphohydrolase, EC 3.1.4.2, 3.1.4.46
   H2O + Glycerophosphocholine → H+ + Glycerol-3-phosphate + Choline  (cytosol)
   Genes: 47715_._165_._peg_._1586 or 47715_._165_._peg_._318 or 47715_._165_._peg_._735

2. sn-Glycerol-3-phosphate:NADP+ 2-oxidoreductase, EC 1.1.1.94
   NADP + Glycerol-3-phosphate ⇌ NADPH + H+ + Glycerone-phosphate  (cytosol)
   Genes: 47715_._165_._peg_._844 or 47715_._165_._peg_._844

3. sn-Glycerol-3-phosphate:NAD+ 2-oxidoreductase, EC 1.1.1.8, 1.1.1.94
   NAD + Glycerol-3-phosphate ⇌ NADH + H+ + Glycerone-phosphate  (cytosol)
   Genes: 47715_._165_._peg_._844 or 47715_._165_._peg_._844

4. Acyl-CoA:glycerone-phosphate O-acyltransferase, EC 2.3.1.42
   Glycerone-phosphate + Acyl-CoA ⇌ CoA + Acylglycerone phosphate  (cytosol)
   Genes: 47715_._165_._peg_._1425

5. sn-Glycerol-3-phosphate:(acceptor) 2-oxidoreductase, EC 1.1.5.3, 1.1.99.5
   FAD + H+ + Glycerol-3-phosphate ⇌ Glycerone-phosphate + FADH2  (cytosol)
   Genes: 47715_._165_._peg_._609

6. sn-Glycero-3-phosphoethanolamine glycerophosphohydrolase, EC 3.1.4.2, 3.1.4.46
   H2O + Glycerophosphoethanolamine ⇌ H+ + Glycerol-3-phosphate + Aminoethanol  (cytosol)
   Genes: 47715_._165_._peg_._1586 or 47715_._165_._peg_._318 or 47715_._165_._peg_._735

7. CTP:sn-glycerol-3-phosphate cytidylyltransferase, EC 2.7.7.39
   CTP + Glycerol-3-phosphate → PPi + CDPglycerol  (cytosol)

8. ethanolamine ammonia-lyase (acetaldehyde-forming), EC 4.3.1.7
   Aminoethanol ⇌ NH3 + Acetaldehyde  (cytosol)
   Genes: 47715_._165_._peg_._507

9. ATP:choline phosphotransferase, EC 2.7.1.32
   ATP + Choline ⇌ ADP + H+ + Phosphocholine  (cytosol)
   Genes: 47715_._165_._peg_._2538

10. CTP:ethanolamine-phosphate cytidylyltransferase, EC 2.7.7.14
   CTP + Phosphoethanolamine ⇌ PPi + CDPethanolamine  (cytosol)
   Genes: 47715_._165_._peg_._2731

Subsystem: Glycerophospholipid metabolism